17453 (SBRG/Pseudomonas_putida_GEMs): Cell Wall/Membrane/Envelope Metabolism
Organism: an organism or community that the file does not name
3 reactions and 3 genes.
The model file names no subsystems; reactions are grouped by the subsystem or pathway that their identifiers have in BiGG, VMH, KEGG or MetaCyc, so a group may be only a fragment of its pathway.

- H2O [cytosol] + Peptidoglycan monomer: ditrans,octacis-undecaprenyldiphospho-N-acetyl-(N-acetylglucosaminyl)muramoyl-L-alanyl-gamma-D-isoglutaminyl-L-lysyl-(glycyl)5-D-alanyl-D-alanine [compartment w] => L-Ala-gamma-D-Glu-L-lys-D-Ala (Extracellular) [extracellular space] + N-Acetyl-D-glucosamine(anhydrous)N-Acetylmuramic acid [compartment w]. N-acetylmuramoyl-L-alanine amidase, encoded by 12633_04963.
- CTP + H+ + Phosphatidic acid => CDP-diacylglycerol + Phosphate in the cytosol. Phosphatidate cytidylyltransferase, encoded by 12633_04691.
- D-Alanyl-D-alanine + ATP + UDP-N-acetyl-alpha-D-muramoyl-L-alanyl-gamma-D-glutamyl-L-lysine => ADP + H+ + Phosphate + UDP-N-acetyl-alpha-D-muramoyl-L-alanyl-gamma-D-glutamyl-L-lysyl-D-alanyl-D-alanine in the cytosol. UDP-N-acetylmuramoyl-tripeptide--D-alanyl-D-alanine ligase, encoded by 12633_04530.